Galactose metabolism in Bacteroides gallinarum (metagenomic species pangenome msp_0520c)
Subsystem of Gut microbiome atlas model msp_0520c, a genome-scale metabolic model of Bacteroides gallinarum (metagenomic species pangenome msp_0520c). It holds 21 reactions.
The model file names no subsystems; reactions are grouped by the subsystem or pathway that their identifiers have in BiGG, VMH, KEGG or MetaCyc, so a group may be only a fragment of its pathway.

1. UDPglucose 4-epimerase, EC 5.1.3.2
   UDP-glucose <-> UDP-galactose  (cytosol)

2. UDP-D-galactopyranose furanomutase, EC 5.4.99.9
   UDP-galactose <-> UDP-D-galacto-1,4-furanose  (cytosol)

3. Galactosylglycerol galactohydrolase, EC 3.2.1.22
   H2O + Galactosylglycerol -> Glycerol + Galactose  (cytosol)

4. ATP:D-galactose 1-phosphotransferase, EC 2.7.1.6
   ATP + Galactose -> ADP + D-Galactose 1-phosphate  (cytosol)

5. 1-alpha-D-Galactosyl-myo-inositol galactohydrolase, EC 3.2.1.22
   H2O + Galactinol -> Galactose + L-Inositol  (cytosol)

6. Epimelibiose galactohydrolase, EC 3.2.1.22
   H2O + Epimelibiose -> Galactose + D-Mannose  (cytosol)

7. Melibiitol galactohydrolase, EC 3.2.1.22
   H2O + Melibiitol -> Galactose + Sorbitol  (cytosol)

8. D-Galactose 6-phosphate ketol-isomerase, EC 5.3.1.26
   6-Phospho-D-galactose <-> D-Tagatose 6-phosphate  (cytosol)

9. ATP:D-tagatose-6-phosphate 1-phosphotransferase, EC 2.7.1.11, 2.7.1.144, 2.7.1.145, 2.7.1.56
   ATP + D-Tagatose 6-phosphate -> ADP + D-Tagatose 1,6-biphosphate  (cytosol)

10. ITP:D-Tagatose 6-phosphate 1-phosphotransferase, EC 2.7.1.11
   ITP + D-Tagatose 6-phosphate <-> IDP + D-Tagatose 1,6-biphosphate  (cytosol)

11. CTP:D-Tagatose 6-phosphate 1-phosphotransferase, EC 2.7.1.11
   CTP + D-Tagatose 6-phosphate -> CDP + D-Tagatose 1,6-biphosphate  (cytosol)

12. UTP:D-Tagatose 6-phosphate 1-phosphotransferase, EC 2.7.1.11
   UTP + D-Tagatose 6-phosphate -> UDP + D-Tagatose 1,6-biphosphate  (cytosol)

13. Galactitol-1-phosphate:NAD oxidoreductase, EC 1.1.1.251
   NAD + Galactitol 1-phosphate <-> NADH + H+ + D-Tagatose 6-phosphate  (cytosol)

14. a-galactosidase (stachyose), EC 3.2.1.22
   H2O + Stachyose -> Galactose + Melitose  (cytosol)

15. Raffinose galactohydrolase, EC 3.2.1.22
   H2O + Melitose -> Sucrose + Galactose  (cytosol)

16. alpha-D-Glucoside glucohydrolase, EC 3.2.1.20, 3.2.1.26, 3.2.1.48
   H2O + Sucrose -> D-Glucose + D-Fructose  (cytosol)

17. Raffinose fructohydrolase, EC 3.2.1.26
   H2O + Melitose -> D-Fructose + Melibiose  (cytosol)

18. alpha-D-Glucoside glucohydrolase, EC 3.2.1.20, 3.2.1.22
   H2O + Melibiose -> D-Glucose + Galactose  (cytosol)

19. Stachyose fructohydrolase, EC 3.2.1.26
   H2O + Stachyose -> D-Fructose + Manninotriose  (cytosol)

20. rxn03838, EC 3.2.1.22
   H2O + Manninotriose -> Galactose + Melibiose  (cytosol)

21. Protein-N(pai)-phosphohistidine:sugar N(pai)-phosphotransferase, EC 2.7.1.69
   H+ + Dulcose + Protein N-pros-phosphohistidine -> Galactitol 1-phosphate + Protein histidine  (cytosol)